AGORA2 Staphylococcus aureus subsp aureus EMRSA16: Transport, extracellular (part 2 of 2)
Organism: Staphylococcus aureus subsp aureus EMRSA16
189 reactions and 147 genes.

87. Glycyl-L-proline transport via ABC system (GLYPROabc)
   ATP [cytosol] + Glycylproline [extracellular space] + H2O [cytosol] → ADP [cytosol] + Glycylproline [cytosol] + H+ [cytosol] + phosphate [cytosol]
   Genes: (SIAG_RS09440 or SIAG_RS09415) or (SIAG_RS09405 or SIAG_RS09450) or (SIAG_RS09410 or SIAG_RS09435) or SIAG_RS17210 or (SIAG_RS06040 or SIAG_RS09420 or SIAG_RS09430 or SIAG_RS09425)

88. Glycyl-L-tyrosine transport via ABC system (GLYTYRabc)
   ATP [cytosol] + Glycyl-L-tyrosine [extracellular space] + H2O [cytosol] → ADP [cytosol] + Glycyl-L-tyrosine [cytosol] + H+ [cytosol] + phosphate [cytosol]
   Genes: (SIAG_RS09440 or SIAG_RS09415) or (SIAG_RS09450 or SIAG_RS09405) or (SIAG_RS09410 or SIAG_RS09435) or SIAG_RS17210 or (SIAG_RS09425 or SIAG_RS09420 or SIAG_RS09430 or SIAG_RS06040)

89. Glycine Reversible Transport via Proton Symport (GLYt2r)
   Glycine [extracellular space] + H+ [extracellular space] ⇌ Glycine [cytosol] + H+ [cytosol]
   Genes: 585154.3.1720_7.peg or 585154.3.2510_7.peg

90. H2O Transport via Diffusion (H2Ot)
   H2O [extracellular space] ⇌ H2O [cytosol]

91. h2s transport (diffusion) (H2St)
   Hydrogen sulfide [extracellular space] ⇌ Hydrogen sulfide [cytosol]

92. Heme transport via ABC system (HEMEti), EC 3.6.3.41
   ATP [cytosol] + H2O [cytosol] + Protoheme [extracellular space] → ADP [cytosol] + H+ [cytosol] + Protoheme [cytosol] + phosphate [cytosol]
   Genes: SIAG_RS15785 and (SIAG_RS15795 or SIAG_RS05485 or SIAG_RS09685) and SIAG_RS15790

93. Mercury (Hg+2) ABC transporter (HG2abc)
   ATP [cytosol] + H2O [cytosol] + Hg2+ [cytosol] → ADP [cytosol] + H+ [cytosol] + Hg2+ [extracellular space] + phosphate [cytosol]
   Genes: SIAG_RS17610 or SIAG_RS08300

94. Transport of L-Histidine by Y+ Transporter (HISCAT1)
   L-histidine [cytosol] ⇌ L-histidine [extracellular space]
   Genes: 585154.3.2376_16.peg

95. L-isoleucine reversible transport via proton symport (ILEt2r)
   H+ [extracellular space] + L-isoleucine [extracellular space] ⇌ H+ [cytosol] + L-isoleucine [cytosol]
   Genes: SIAG_RS11575 or SIAG_RS06370 or SIAG_RS05830

96. Transport of L-Isoleucine  via Sodium Symport (ILEt4)
   L-isoleucine [extracellular space] + Sodium [extracellular space] → L-isoleucine [cytosol] + Sodium [cytosol]
   Genes: 585154.3.1669_27.peg

97. Inosine Transport in via Proton Symport, Reversible (INSt2)
   H+ [extracellular space] + Inosine [extracellular space] ⇌ H+ [cytosol] + Inosine [cytosol]
   Genes: SIAG_RS07435

98. Lactose transport via PEP:Pyr PTS (LACpts), EC 2.8.3.1
   Lactose [extracellular space] + Phosphoenolpyruvate [cytosol] → Lactose 6-phosphate [cytosol] + Pyruvate [cytosol]
   Genes: SIAG_RS15860 or SIAG_RS15865 or SIAG_RS15860

99. L-leucine reversible transport via proton symport (LEUt2r)
   H+ [extracellular space] + L-leucine [extracellular space] ⇌ H+ [cytosol] + L-leucine [cytosol]
   Genes: SIAG_RS11575 or SIAG_RS05830 or SIAG_RS06370

100. Transport of L-Leucine via Sodium Symport (LEUt4)
   L-leucine [extracellular space] + Sodium [extracellular space] → L-leucine [cytosol] + Sodium [cytosol]
   Genes: 585154.3.1669_27.peg

101. L-lysine transport out via proton antiport (cytoplasm to extracellular) (LYSt3)
   H+ [extracellular space] + L-lysine [cytosol] → H+ [cytosol] + L-lysine [extracellular space]
   Genes: SIAG_RS08960 or SIAG_RS17390

102. L-Lactate Reversible Transport via Proton Symport (L_LACt2r)
   H+ [extracellular space] + L-lactate [extracellular space] ⇌ H+ [cytosol] + L-lactate [cytosol]
   Genes: SIAG_RS05460 or SIAG_RS16725

103. na1[c]/malate symporter (MALNAt)
   L-malate [extracellular space] + Sodium [extracellular space] ⇌ L-malate [cytosol] + Sodium [cytosol]
   Genes: SIAG_RS18275

104. L-malate reversible transport via proton symport (MALt2r)
   H+ [extracellular space] + L-malate [extracellular space] ⇌ H+ [cytosol] + L-malate [cytosol]
   Genes: SIAG_RS18275

105. maltohexaose transport via ABC system (MALTHXabc)
   ATP [cytosol] + H2O [cytosol] + Maltohexaose [extracellular space] → ADP [cytosol] + H+ [cytosol] + Maltohexaose [cytosol] + phosphate [cytosol]
   Genes: SIAG_RS05925 or SIAG_RS05930 or SIAG_RS05915 or SIAG_RS05920

106. Maltotriose transport via ABC system (MALTTRabc), EC 3.6.3
   ATP [cytosol] + H2O [cytosol] + maltotriose [extracellular space] → ADP [cytosol] + H+ [cytosol] + maltotriose [cytosol] + phosphate [cytosol]
   Genes: SIAG_RS05930 and SIAG_RS05915 and SIAG_RS05920 and SIAG_RS05925

107. maltose transport via ABC system (MALTabc), EC 3.6.3.19
   ATP [cytosol] + H2O [cytosol] + Maltose [extracellular space] → ADP [cytosol] + H+ [cytosol] + Maltose [cytosol] + phosphate [cytosol]
   Genes: SIAG_RS05915 or SIAG_RS05915 or (SIAG_RS05920 and SIAG_RS05925 and SIAG_RS05930)

108. maltose transport via PEP:Pyr PTS (MALTpts)
   Maltose [extracellular space] + Phosphoenolpyruvate [cytosol] → Maltose 6-phosphate [cytosol] + Pyruvate [cytosol]
   Genes: SIAG_RS09900 and unknown gene and SIAG_RS06065 and SIAG_RS06065

109. Mannose-6-phosphate transport via phosphate antiport (MAN6Pt6_2)
   D-Mannose 6-phosphate [extracellular space] + 2 phosphate [cytosol] → D-Mannose 6-phosphate [cytosol] + 2 phosphate [extracellular space]
   Genes: SIAG_RS05955

110. mannose transport via ABC transporter (MANabc)
   ATP [cytosol] + H2O [cytosol] + D-Mannose [extracellular space] → ADP [cytosol] + H+ [cytosol] + D-Mannose [cytosol] + phosphate [cytosol]

111. D-mannose transport via PEP:Pyr PTS (MANpts)
   D-Mannose [extracellular space] + Phosphoenolpyruvate [cytosol] → D-Mannose 6-phosphate [cytosol] + Pyruvate [cytosol]
   Genes: unknown gene and SIAG_RS09900 and SIAG_RS18010 and SIAG_RS18010 and SIAG_RS18010

112. L-methionyl-L-alanine transport via ABC system (METALAabc)
   ATP [cytosol] + H2O [cytosol] + L-methionyl-L-alanine [extracellular space] → ADP [cytosol] + H+ [cytosol] + L-methionyl-L-alanine [cytosol] + phosphate [cytosol]
   Genes: (SIAG_RS09415 or SIAG_RS09440) or (SIAG_RS09405 or SIAG_RS09450) or (SIAG_RS09435 or SIAG_RS09410) or SIAG_RS17210 or (SIAG_RS06040 or SIAG_RS09425 or SIAG_RS09420 or SIAG_RS09430)

113. D-methionine transport via ABC system (METDabc)
   ATP [cytosol] + H2O [cytosol] + D-Methionine [extracellular space] → ADP [cytosol] + H+ [cytosol] + D-Methionine [cytosol] + phosphate [cytosol]
   Genes: (SIAG_RS07095 or SIAG_RS09025) and (SIAG_RS07090 or SIAG_RS09020) and unknown gene

114. L-methionine S-oxide transport via ABC system (METSOX1abc)
   ATP [cytosol] + H2O [cytosol] + L-Methionine Sulfoxide [extracellular space] → ADP [cytosol] + H+ [cytosol] + L-Methionine Sulfoxide [cytosol] + phosphate [cytosol]
   Genes: (SIAG_RS07095 or SIAG_RS09025) and (SIAG_RS09020 or SIAG_RS07090) and unknown gene

115. L-methionine R-oxide transport via ABC system (METSOX2abc)
   ATP [cytosol] + H2O [cytosol] + L-methionine-R-sulfoxide [extracellular space] → ADP [cytosol] + H+ [cytosol] + L-methionine-R-sulfoxide [cytosol] + phosphate [cytosol]
   Genes: unknown gene and (SIAG_RS09020 or SIAG_RS07090) and (SIAG_RS07095 or SIAG_RS09025)

116. L-methionine transport via ABC system (METabc)
   ATP [cytosol] + H2O [cytosol] + L-methionine [extracellular space] → ADP [cytosol] + H+ [cytosol] + L-methionine [cytosol] + phosphate [cytosol]
   Genes: 585154.3.2757_28.peg or 585154.3.2759_26.peg or 585154.3.416_23.peg or 585154.3.418_25.peg

117. L-methionine reversible transport via proton symport (METt2r)
   H+ [extracellular space] + L-methionine [extracellular space] ⇌ H+ [cytosol] + L-methionine [cytosol]
   Genes: 585154.3.2387.peg

118. Menaquinone Secretion/ Uptake (Menaquinone 8) (MK8t)
   Menaquinone 8 [cytosol] ⇌ Menaquinone 8 [extracellular space]

119. mannitol transport via PEP:Pyr PTS (MNLpts)
   D-Mannitol [extracellular space] + Phosphoenolpyruvate [cytosol] → D-Mannitol 1-phosphate [cytosol] + Pyruvate [cytosol]
   Genes: unknown gene and SIAG_RS09900 and SIAG_RS15660 and SIAG_RS15670 and SIAG_RS15660

120. manganese transport via ABC system (MNabc), EC 3.6.3.35
   ATP [cytosol] + H2O [cytosol] + Mn2+ [extracellular space] → ADP [cytosol] + H+ [cytosol] + Mn2+ [cytosol] + phosphate [cytosol]
   Genes: SIAG_RS07990 and unknown gene and SIAG_RS07995 and SIAG_RS07985

121. manganese transport in via proton symport (MNt2)
   H+ [extracellular space] + Mn2+ [extracellular space] → H+ [cytosol] + Mn2+ [cytosol]
   Genes: SIAG_RS10005

122. Menaquinone 7 secretion (MQN7te)
   Menaquinone 7 [cytosol] → Menaquinone 7 [extracellular space]

123. Nicotinic acid transport by proton symport reversible (NACt2r)
   H+ [cytosol] + Nicotinate [cytosol] ⇌ H+ [extracellular space] + Nicotinate [extracellular space]

124. sodium transport out via proton antiport (NAt3)
   H+ [extracellular space] + Sodium [cytosol] → H+ [cytosol] + Sodium [extracellular space]
   Genes: (SIAG_RS09530 or SIAG_RS07965 or SIAG_RS17085) or (SIAG_RS16375 and (SIAG_RS17085 or SIAG_RS07965 or SIAG_RS09530))

125. Nicotinamide transport by proton symport reversible (NCAMt2r)
   H+ [cytosol] + Nicotinamide [cytosol] ⇌ H+ [extracellular space] + Nicotinamide [extracellular space]

126. Transport of Ammonium ion (NH4tb), EC 3.2.1.18
   Ammonium [extracellular space] ⇌ Ammonium [cytosol]

127. nickel transport via ABC system (NIabc), EC 3.6.3.24
   ATP [cytosol] + H2O [cytosol] + nickel [extracellular space] → ADP [cytosol] + H+ [cytosol] + nickel [cytosol] + phosphate [cytosol]
   Genes: SIAG_RS18290

128. nitrate transport in via proton symport (NO3t2)
   H+ [extracellular space] + Nitrate [extracellular space] → H+ [cytosol] + Nitrate [cytosol]
   Genes: SIAG_RS16830

129. nitrate transport in via nitrite antiport (NO3t7)
   Nitrite [cytosol] + Nitrate [extracellular space] → Nitrite [extracellular space] + Nitrate [cytosol]
   Genes: 585154.3.2456_15.peg

130. O2 transport in via diffusion (O2t5i)
   O2 [extracellular space] → O2 [cytosol]

131. Lead (Pb+2) ABC transporter (PBt)
   ATP [cytosol] + H2O [cytosol] + Lead [cytosol] → ADP [cytosol] + H+ [cytosol] + Lead [extracellular space] + phosphate [cytosol]
   Genes: SIAG_RS17610 or SIAG_RS08300

132. pimelate transport via diffusion, reversible (PIMEtr)
   Pimelate [extracellular space] ⇌ Pimelate [cytosol]

133. phosphate transport via ABC system (PIabc), EC 3.6.3.27
   ATP [cytosol] + H2O [cytosol] + phosphate [extracellular space] → ADP [cytosol] + H+ [cytosol] + 2 phosphate [cytosol]
   Genes: SIAG_RS11475 and SIAG_RS11485 and SIAG_RS11480 and SIAG_RS11490

134. PIt6b irreversible (PIt6bi)
   H+ [extracellular space] + phosphate [extracellular space] → H+ [cytosol] + phosphate [cytosol]
   Genes: SIAG_RS08150

135. PIt7ir
   3 Sodium [extracellular space] + phosphate [extracellular space] → 3 Sodium [cytosol] + phosphate [cytosol]
   Genes: SIAG_RS05445

136. Pantothenate sodium symporter (PNTOt4)
   Sodium [extracellular space] + (R)-Pantothenate [extracellular space] → Sodium [cytosol] + (R)-Pantothenate [cytosol]
   Genes: 585154.3.1945_1.peg

137. Diphosphate export via proton symport (PPIt2e)
   H+ [cytosol] + Diphosphate [cytosol] → H+ [extracellular space] + Diphosphate [extracellular space]
   Genes: SIAG_RS08150

138. Transport of Proline via Pat4 (PROPAT4te)
   L-proline [extracellular space] ⇌ L-proline [cytosol]
   Genes: SIAG_RS07700

139. L proline transport in via proton symport (PROt2)
   H+ [extracellular space] + L-proline [extracellular space] → H+ [cytosol] + L-proline [cytosol]
   Genes: SIAG_RS07700

140. Na+/Proline-L Symporter (PROt4)
   Sodium [extracellular space] + L-proline [extracellular space] → Sodium [cytosol] + L-proline [cytosol]
   Genes: SIAG_RS14440

141. Putrescine-ABC transport (PTRCabc), EC 3.6.3.31
   ATP [cytosol] + H2O [cytosol] + Putrescine [extracellular space] → ADP [cytosol] + H+ [cytosol] + phosphate [cytosol] + Putrescine [cytosol]
   Genes: unknown gene and SIAG_RS09980 and SIAG_RS09990 and SIAG_RS09975 and SIAG_RS09985 and unknown genes

142. riboflavin transport in via proton symport reversible (RIBFLVt2r)
   H+ [extracellular space] + Riboflavin [extracellular space] ⇌ H+ [cytosol] + Riboflavin [cytosol]
   Genes: SIAG_RS11930

143. salicin transport via PEP:Pyr PTS (SALCpts)
   Phosphoenolpyruvate [cytosol] + Salicin [extracellular space] → Pyruvate [cytosol] + Salicin 6-phosphate [cytosol]
   Genes: unknown genes and SIAG_RS09900 and unknown genes

144. D sorbitol transport via PEPPyr PTS (SBTpts)
   Phosphoenolpyruvate [cytosol] + D-glucitol [extracellular space] → Pyruvate [cytosol] + D-Sorbitol 6-phosphate [cytosol]
   Genes: unknown gene and SIAG_RS09900 and unknown genes

145. L-serine reversible transport via proton symport (SERt2r)
   H+ [extracellular space] + L-serine [extracellular space] ⇌ H+ [cytosol] + L-serine [cytosol]
   Genes: SIAG_RS17080 or SIAG_RS13245

146. Siroheme transport via ABC system (SHEMEabc)
   ATP [cytosol] + H2O [cytosol] + Siroheme [extracellular space] → ADP [cytosol] + H+ [cytosol] + phosphate [cytosol] + Siroheme [cytosol]

147. sulfate transport in via proton symport (SO4t2)
   H+ [extracellular space] + sulfate [extracellular space] ⇌ H+ [cytosol] + sulfate [cytosol]

148. spermidine transport via ABC system (SPMDabc), EC 3.6.3.31
   ATP [cytosol] + H2O [cytosol] + Spermidine [extracellular space] → ADP [cytosol] + H+ [cytosol] + phosphate [cytosol] + Spermidine [cytosol]
   Genes: SIAG_RS09985 and unknown genes and SIAG_RS09975 and unknown gene and SIAG_RS09990 and SIAG_RS09980

149. succinate transport via proton symport (SUCCt2r)
   H+ [extracellular space] + Succinate [extracellular space] ⇌ H+ [cytosol] + Succinate [cytosol]

150. sucrose transport via PEP:Pyr PTS (SUCpts), EC 2.7.1.69
   Phosphoenolpyruvate [cytosol] + Sucrose [extracellular space] → Pyruvate [cytosol] + Sucrose 6-phosphate [cytosol]
   Genes: SIAG_RS16780 and SIAG_RS16780 and unknown gene and SIAG_RS09900

151. Thymidine Transport in via Proton Symport Reversible (THMDt2r)
   H+ [extracellular space] + Thymidine [extracellular space] ⇌ H+ [cytosol] + Thymidine [cytosol]
   Genes: SIAG_RS07435

152. Thymidine Transport in via Sodium Symport (THMDt4)
   Sodium [extracellular space] + Thymidine [extracellular space] → Sodium [cytosol] + Thymidine [cytosol]
   Genes: SIAG_RS06410

153. thiamine transport via ABC system (THMabc)
   ATP [cytosol] + H2O [cytosol] + Thiamin [extracellular space] → ADP [cytosol] + H+ [cytosol] + phosphate [cytosol] + Thiamin [cytosol]

154. Thiamine Transprot (Passive - Red Blood Cell) (THMtrbc)
   Thiamin [extracellular space] ⇌ Thiamin [cytosol]

155. Trimethylamine N-oxide transport via proton symport, reversible (TMAOt2r)
   H+ [extracellular space] + Trimethylamine N-oxide [extracellular space] ⇌ H+ [cytosol] + Trimethylamine N-oxide [cytosol]

156. Trimethylamine transport via proton symport, reversible (TMAt2r)
   H+ [extracellular space] + trimethylamine [extracellular space] ⇌ H+ [cytosol] + trimethylamine [cytosol]

157. trehalose transport via PEP:Pyr PTS (TREpts), EC 2.7.1.69
   Phosphoenolpyruvate [cytosol] + Trehalose [extracellular space] → Pyruvate [cytosol] + alpha,alpha-Trehalose 6-phosphate [cytosol]
   Genes: SIAG_RS07150 and SIAG_RS07150 and unknown gene and SIAG_RS09900

158. uracil transport in via proton symport (URAt2)
   H+ [extracellular space] + uracil [extracellular space] → H+ [cytosol] + uracil [cytosol]
   Genes: SIAG_RS10450

159. Urea Transport via Facilitate Diffusion (UREAt)
   Urea [extracellular space] ⇌ Urea [cytosol]
   Genes: SIAG_RS16310

160. Uridine Transport in via Proton Symport Reversible (URIt2r)
   H+ [extracellular space] + Uridine [extracellular space] ⇌ H+ [cytosol] + Uridine [cytosol]
   Genes: SIAG_RS07435

161. Uridine Transport in via Sodium Symport (URIt4)
   Sodium [extracellular space] + Uridine [extracellular space] → Sodium [cytosol] + Uridine [cytosol]
   Genes: SIAG_RS06410

162. L-valine reversible transport via proton symport (VALt2r)
   H+ [extracellular space] + L-valine [extracellular space] ⇌ H+ [cytosol] + L-valine [cytosol]
   Genes: SIAG_RS06370 or SIAG_RS05830 or SIAG_RS11575

163. L-Valine Transport in via Sodium Symport (VALt4)
   Sodium [extracellular space] + L-valine [extracellular space] → Sodium [cytosol] + L-valine [cytosol]
   Genes: 585154.3.1669_27.peg

164. xanthine transport in via proton symport (XANt2)
   H+ [extracellular space] + Xanthine [extracellular space] → H+ [cytosol] + Xanthine [cytosol]
   Genes: 585154.3.365.peg

165. zinc transport via ABC system (ZNabc), EC 3.6.3.5
   ATP [cytosol] + H2O [cytosol] + Zinc [extracellular space] → ADP [cytosol] + H+ [cytosol] + phosphate [cytosol] + Zinc [cytosol]
   Genes: unknown gene and SIAG_RS12600 and SIAG_RS12605

166. Major Facilitator (Mfs) Tcdb:2.A.18.6.3 (r1144)
   L-glutamate [extracellular space] + Sodium [extracellular space] → L-glutamate [cytosol] + Sodium [cytosol]
   Genes: SIAG_RS16595

167. Free Diffusion (r1421)
   formaldehyde [extracellular space] ⇌ formaldehyde [cytosol]

168. Y+Lat2 Utilized Transport (r1667)
   L-arginine [extracellular space] + Ornithine [cytosol] ⇌ L-arginine [cytosol] + Ornithine [extracellular space]
   Genes: 585154.3.1399.peg or 585154.3.18.peg or 585154.3.2703.peg

169. Major Facilitator(MFS) TCDB:2.A.1.14.6 (r2137)
   Chloride [extracellular space] ⇌ Chloride [cytosol]

170. 7-Aminoclonazepam transport, reversible, hypothetical reaction (t7ACZP)
   7-Aminoclonazepam [extracellular space] ⇌ 7-Aminoclonazepam [cytosol]

171. 7-Amino Nitrozepam transport, reversible, hypothetical reaction (tANZP)
   7-Amino Nitrozepam [extracellular space] ⇌ 7-Amino Nitrozepam [cytosol]

172. Chloramphenicol transport, reversible, hypothetical reaction (tCAP)
   Chloramphenicol [extracellular space] ⇌ Chloramphenicol [cytosol]

173. Clonazepam transport, reversible, hypothetical reaction (tCZP)
   Clonazepam [extracellular space] ⇌ Clonazepam [cytosol]

174. Nitrosochloramphenicol transport, reversible, hypothetical reaction (tNCAP)
   Nitrosochloramphenicol [extracellular space] ⇌ Nitrosochloramphenicol [cytosol]

175. Nitrazepam transport, reversible, hypothetical reaction (tNZP)
   Nitrazepam, Benzalin, Neozepam [extracellular space] ⇌ Nitrazepam, Benzalin, Neozepam [cytosol]

176. Adenosylcobalamin transport via ABC system (ADOCBLabc)
   Adenosylcobalamin [extracellular space] + ATP [cytosol] + H2O [cytosol] → Adenosylcobalamin [cytosol] + ADP [cytosol] + H+ [cytosol] + phosphate [cytosol]
   Genes: 585154.3.575_55.peg

177. Release of B12 by SIMPle Diffusion (CBLTDe)
   Adenosylcobalamin [cytosol] → Adenosylcobalamin [extracellular space]

178. Cob(1)alamin transport via ABC system (CBL1abc), EC 3.6.3.33
   ATP [cytosol] + Cob(I)alamin [extracellular space] + H2O [cytosol] → ADP [cytosol] + Cob(I)alamin [cytosol] + H+ [cytosol] + phosphate [cytosol]

179. Cobalamin secretion (CBl1te)
   Cob(I)alamin [cytosol] → Cob(I)alamin [extracellular space]

180. Copper transport via ABC system (Cuabc), EC 3.6.3.4
   ATP [cytosol] + Cu2+ [extracellular space] + H2O [cytosol] → ADP [cytosol] + Cu2+ [cytosol] + H+ [cytosol] + phosphate [cytosol]
   Genes: SIAG_RS08300 or SIAG_RS17610

181. Copper export via ATPase (Cut1), EC 3.6.3, 3.6.3.4
   ATP [cytosol] + Cu2+ [cytosol] + H2O [cytosol] → ADP [cytosol] + Cu2+ [extracellular space] + H+ [cytosol] + phosphate [cytosol]
   Genes: SIAG_RS08300 or SIAG_RS17610

182. H+/K+ Gastric/Non-Gastric P-ATPase And ABC ATPase (HKt), EC 3.6.3.10, 3.6.3.12
   ATP [cytosol] + H2O [cytosol] + potassium [extracellular space] → ADP [cytosol] + H+ [extracellular space] + potassium [cytosol] + phosphate [cytosol]
   Genes: (SIAG_RS15285 or SIAG_RS05305) or (SIAG_RS15290 or SIAG_RS05300) or SIAG_RS15280

183. potassium transport via uniport reversible (facilitated diffusion) (Kt1r)
   potassium [extracellular space] ⇌ potassium [cytosol]

184. potassium proton antiporter irreversible (Kt3)
   H+ [extracellular space] + potassium [cytosol] → H+ [cytosol] + potassium [extracellular space]
   Genes: SIAG_RS09920

185. ammonium transport out via K+ antiport (NH4t4)
   potassium [cytosol] + Ammonium [extracellular space] → potassium [extracellular space] + Ammonium [cytosol]
   Genes: SIAG_RS15110

186. magnesium transport via ABC system (MG2abc), EC 3.6.3.2
   ATP [cytosol] + H2O [cytosol] + magnesium [extracellular space] → ADP [cytosol] + H+ [cytosol] + magnesium [cytosol] + phosphate [cytosol]

187. magnesium transport in/out via permease (no H+) (MGt5)
   magnesium [cytosol] ⇌ magnesium [extracellular space]
   Genes: SIAG_RS16605 or SIAG_RS16775

188. D-ribose transport out via ABC system (RIBABCte)
   ATP [cytosol] + H2O [cytosol] + D-ribose [cytosol] → ADP [cytosol] + H+ [cytosol] + phosphate [cytosol] + D-ribose [extracellular space]
   Genes: unknown genes and SIAG_RS06210

189. D-ribose transport via ABC system (RIBabc), EC 3.6.3.17
   ATP [cytosol] + H2O [cytosol] + D-ribose [extracellular space] → ADP [cytosol] + H+ [cytosol] + phosphate [cytosol] + D-ribose [cytosol]
   Genes: (unknown gene and SIAG_RS06210 and unknown genes or SIAG_RS06215